One subsystem of BIN_10_SEED_model (celawson87/reverseEcology), a genome-scale metabolic model of an organism or community that the file does not name: 7 reactions and 4 genes.
The model file names no subsystems; reactions are grouped by the subsystem or pathway that their identifiers have in BiGG, VMH, KEGG or MetaCyc, so a group may be only a fragment of its pathway.

1. ATP:D-tagatose-6-phosphate 1-phosphotransferase, EC 2.7.1.145
   ATP + D-Tagatose 6-phosphate <=> ADP + D-Tagatose 1,6-biphosphate  (cytosol_0)
   Genes: kb|g.261665.CDS.430

2. rxn03838, EC 3.2.1.22
   Manninotriose + H2O => Melibiose + Galactose  (cytosol_0)
   Genes: kb|g.261665.CDS.88

3. ATP:D-galactose 1-phosphotransferase, EC 2.7.1.6
   ATP + Galactose <=> D-Galactose 1-phosphate + ADP  (cytosol_0)
   Genes: kb|g.261665.CDS.86

4. UTP:alpha-D-hexose-1-phosphate uridylyltransferase, EC 2.7.7.10
   D-Galactose 1-phosphate + UTP <=> UDP-galactose + PPi  (cytosol_0)
   Genes: kb|g.261665.CDS.87

5. alpha-D-Glucoside glucohydrolase, EC 3.2.1.22
   H2O + Melibiose <=> D-Glucose + Galactose  (cytosol_0)
   Genes: kb|g.261665.CDS.88

6. a-galactosidase (stachyose), EC 3.2.1.22
   H2O + Stachyose => Melitose + Galactose  (cytosol_0)
   Genes: kb|g.261665.CDS.88

7. Raffinose galactohydrolase, EC 3.2.1.22
   H2O + Melitose => Sucrose + Galactose  (cytosol_0)
   Genes: kb|g.261665.CDS.88

Genes: kb|g.261665.CDS.87, kb|g.261665.CDS.86, kb|g.261665.CDS.430, kb|g.261665.CDS.88

Subsystem: Galactose metabolism